Psychrobacter_sp_A19_bc63_testmultiplegenomes (TheMEMOLab/SalmonMicrobialGenomeAtlas_SMGA): Ubiquinone and other terpenoid-quinone biosynthesis
Organism: an organism or community that the file does not name
19 reactions and 6 genes.

1. Chorismate pyruvate lyase (CHRPL), EC 4.1.3.40
   chorismate => 4-hydroxybenzoate + Pyruvate  (cytosol)
   Genes: Psychrobacter_sp._A19_bc63__testmultiplegenomes.RAST.CDS.312

2. Hydroxybenzoate octaprenyltransferase (HBZOPT), EC 2.5.1.39
   4-hydroxybenzoate + all-trans-Octaprenyl diphosphate => 3-Octaprenyl-4-hydroxybenzoate + Diphosphate  (cytosol)
   Genes: Psychrobacter_sp._A19_bc63__testmultiplegenomes.RAST.CDS.2691

3. Octaprenyl-hydroxybenzoate decarboxylase (OPHBDC), EC 4.1.1.98
   3-Octaprenyl-4-hydroxybenzoate + H+ => 2-Octaprenylphenol + CO2  (cytosol)

4. R04987 (NOPHMO)
   2-Octaprenylphenol + H+ + NADPH + O2 => 2-Octaprenyl-6-hydroxyphenol + H2O + NADP+  (cytosol)
   Genes: Psychrobacter_sp._A19_bc63__testmultiplegenomes.RAST.CDS.717

5. 2-octaprenyl-6-hydroxyphenol methylase (OHPHM), EC 2.1.1.222
   2-Octaprenyl-6-hydroxyphenol + S-Adenosyl-L-methionine => 2-Octaprenyl-6-methoxyphenol + S-Adenosyl-L-homocysteine + H+  (cytosol)
   Genes: Psychrobacter_sp._A19_bc63__testmultiplegenomes.RAST.CDS.31 or Psychrobacter_sp._A19_bc63__testmultiplegenomes.RAST.CDS.31

6. 2-octaprenyl-6-methoxyphenol hydroxylase (anaerobic) (OMPHHX3)
   2-Octaprenyl-6-methoxyphenol + 2 ATP + 3 H2O + NAD+ => 2-Octaprenyl-6-methoxy-1,4-benzoquinol + 2 ADP + 3 H+ + NADH + 2 phosphate  (cytosol)

7. 2-Octaprenyl-6-methoxy-benzoquinol methylase (OMBZLM), EC 2.1.1.201
   2-Octaprenyl-6-methoxy-1,4-benzoquinol + S-Adenosyl-L-methionine => 2-Octaprenyl-3-methyl-6-methoxy- 1,4-benzoquinol + S-Adenosyl-L-homocysteine + H+  (cytosol)
   Genes: Psychrobacter_sp._A19_bc63__testmultiplegenomes.RAST.CDS.1031

8. 2-Octaprenyl-3-methyl-6-methoxy-1,4-benzoquinol hydroxylase (anaerobic) (OMMBLHX3)
   2-Octaprenyl-3-methyl-6-methoxy- 1,4-benzoquinol + 2 ATP + 3 H2O + NAD+ => 2-Octaprenyl-3-methyl-5-hydroxy-6-methoxy-1,4-benzoquinol + 2 ADP + 3 H+ + NADH + 2 phosphate  (cytosol)

9. 3-Dimethylubiquinonol 3-methyltransferase (DMQMT), EC 2.1.1.64
   2-Octaprenyl-3-methyl-5-hydroxy-6-methoxy-1,4-benzoquinol + S-Adenosyl-L-methionine => S-Adenosyl-L-homocysteine + H+ + Ubiquinol-8  (cytosol)
   Genes: Psychrobacter_sp._A19_bc63__testmultiplegenomes.RAST.CDS.31

10. 3-demethylubiquinone-9 3-o-methyltransferase (DMQMT2)
   S-Adenosyl-L-methionine + 2-Octaprenyl-3-methyl-5-hydroxy-6-methoxy-1,4-benzoquinone <=> S-Adenosyl-L-homocysteine + Ubiquinone-8  (cytosol)
   Genes: Psychrobacter_sp._A19_bc63__testmultiplegenomes.RAST.CDS.31 or Psychrobacter_sp._A19_bc63__testmultiplegenomes.RAST.CDS.31

11. rxn03396 (R04989)
   2-Octaprenyl-6-methoxyphenol + NADPH + O2 => 2-Octaprenyl-6-methoxy-1,4-benzoquinone + H2O + H+ + NADP+  (cytosol)
   Genes: Psychrobacter_sp._A19_bc63__testmultiplegenomes.RAST.CDS.716

12. 2-Octaprenylphenol hydroxylase (anaerobic) (OPHHX3)
   2-Octaprenylphenol + 2 ATP + 3 H2O + NAD+ => 2-Octaprenyl-6-hydroxyphenol + 2 ADP + 3 H+ + NADH + 2 phosphate  (cytosol)

13. 2 succinyl 6 hydroxy 2 4 cyclohexadiene 1 carboxylate synthase (2S6HCC)
   2-Oxoglutarate + H+ + Isochorismate <=> 2-Succinyl-6-hydroxy-2,4-cyclohexadiene-1-carboxylate + CO2 + Pyruvate  (cytosol)

14. O-succinylbenzoate-CoA synthase (SUCBZS), EC 4.2.1.113
   2-Succinyl-6-hydroxy-2,4-cyclohexadiene-1-carboxylate => H2O + o-Succinylbenzoate  (cytosol)

15. o-succinylbenzoate-CoA ligase (SUCBZL), EC 6.2.1.26
   ATP + CoA + o-Succinylbenzoate => AMP + Diphosphate + O-Succinylbenzoyl-CoA  (cytosol)

16. naphthoate synthase (NPHS), EC 4.1.3.36
   O-Succinylbenzoyl-CoA => CoA + 1,4-Dihydroxy-2-naphthoate  (cytosol)

17. 1,4-dihydroxy-2-naphthoate octaprenyltransferase (DHNAOT4), EC 2.5.1.74
   1,4-Dihydroxy-2-naphthoate + H+ + all-trans-Octaprenyl diphosphate => 2-Demethylmenaquinol 8 + CO2 + Diphosphate  (cytosol)

18. S-adenosylmethione:2-demthylmenaquinole methyltransferase (menaquinone 8) (AMMQLT8), EC 2.1.1.163
   2-Demethylmenaquinol 8 + S-Adenosyl-L-methionine => S-Adenosyl-L-homocysteine + H+ + Menaquinol 8  (cytosol)

19. isochorismate synthase (ICHORS), EC 5.4.4.2
   chorismate <=> Isochorismate  (cytosol)